One subsystem of Gut microbiome atlas model msp_0538, a genome-scale metabolic model of Phascolarctobacterium succinatutens (metagenomic species pangenome msp_0538): 73 reactions.
The model file names no subsystems; reactions are grouped by the subsystem or pathway that their identifiers have in BiGG, VMH, KEGG or MetaCyc, so a group may be only a fragment of its pathway.

reaction | equation | compartment | EC | gene rule | PMID
ATP phosphohydrolase (protein-secreting) | H2O + ATP → ADP + Phosphate + H+ | cytosol | 3.6.1.3, 3.6.1.5, 3.6.1.8, 3.6.1.15, 3.6.3.1, 3.6.3.2, 3.6.3.3, 3.6.3.4, 3.6.3.5, 3.6.3.6, 3.6.3.7, 3.6.3.8, 3.6.3.9, 3.6.3.10, 3.6.3.11, 3.6.3.12, 3.6.3.14, 3.6.3.15, 3.6.3.16, 3.6.3.17, 3.6.3.18, 3.6.3.19, 3.6.3.20, 3.6.3.21, 3.6.3.22, 3.6.3.23, 3.6.3.24, 3.6.3.25, 3.6.3.26, 3.6.3.27, 3.6.3.28, 3.6.3.29, 3.6.3.30, 3.6.3.31, 3.6.3.32, 3.6.3.33, 3.6.3.34, 3.6.3.35, 3.6.3.36, 3.6.3.37, 3.6.3.38, 3.6.3.39, 3.6.3.40, 3.6.3.41, 3.6.3.42, 3.6.3.43, 3.6.3.44, 3.6.3.46, 3.6.3.47, 3.6.3.48, 3.6.3.49, 3.6.3.50, 3.6.3.51, 3.6.3.52, 3.6.3.53, 3.6.4.1, 3.6.4.2, 3.6.4.3, 3.6.4.4, 3.6.4.5, 3.6.4.6, 3.6.4.7, 3.6.4.8, 3.6.4.9, 3.6.4.10, 3.6.4.11, 3.6.1.- | - | -
ATP pyrophosphate-lyase (cyclizing) | ATP → PPi + cAMP | cytosol | 4.6.1.1 | - | -
ATP:AMP phosphotransferase | ATP + AMP ⇌ 2 ADP | cytosol | 2.7.4.3 | - | -
ATP:carbamate phosphotransferase | ATP + CO2 + NH3 ⇌ ADP + H+ + Carbamoylphosphate | cytosol | 2.7.2.2 | - | -
AMP phosphoribohydrolase | H2O + AMP ⇌ ribose-5-phosphate + Adenine | cytosol | 3.2.2.4 | - | -
AMP:pyrophosphate phosphoribosyltransferase | PRPP + Adenine → PPi + AMP | cytosol | 2.4.2.7, 2.4.2.8 | - | -
Adenine aminohydrolase | H2O + H+ + Adenine → NH3 + HYXN | cytosol | 3.5.4.2 | - | -
IMP:pyrophosphate phosphoribosyltransferase | PRPP + HYXN → PPi + IMP | cytosol | 2.4.2.8 | - | -
Inosine 5'-monophosphate phosphohydrolase | H2O + IMP → Phosphate + H+ + Inosine | cytosol | 3.1.3.5, 3.1.3.5 | - | -
Inosine ribohydrolase | H2O + Inosine ⇌ D-Ribose + HYXN | cytosol | 3.2.2.1, 3.2.2.2, 3.2.2.8 | - | -
Adenosine ribohydrolase | H2O + Adenosine ⇌ D-Ribose + Adenine | cytosol | 3.2.2.1, 3.2.2.7, 3.2.2.8 | - | -
Guanosine ribohydrolase | H2O + Guanosine ⇌ D-Ribose + Guanine | cytosol | 3.2.2.1, 3.2.2.8 | - | -
Xanthosine ribohydrolase | H2O + Xanthosine ⇌ D-Ribose + XAN | cytosol | 3.2.2.1, 3.2.2.8 | - | -
Xanthine:NAD+ oxidoreductase | H2O + NAD + HYXN ⇌ NADH + H+ + XAN | cytosol | 1.17.1.4, 1.1.1.204 | - | -
xanthine:NAD+ oxidoreductase | H2O + NAD + XAN → NADH + H+ + Urate | cytosol | 1.17.1.4, 1.1.1.204 | - | -
Urate:oxygen oxidoreductase | H2O + O2 + Urate ⇌ H2O2 + 5-Hydroxyisourate | cytosol | 1.7.3.3 | - | -
XMP:pyrophosphate phosphoribosyltransferase | PRPP + XAN → PPi + XMP | cytosol | 2.4.2.22, 2.4.2.8 | - | -
IMP:NAD+ oxidoreductase | H2O + NAD + IMP ⇌ NADH + H+ + XMP | cytosol | 1.1.1.205 | - | -
Xanthosine-5'-phosphate:ammonia ligase (AMP-forming) | ATP + NH3 + XMP ⇌ PPi + AMP + H+ + GMP | cytosol | 6.3.4.1, 6.3.5.2 | - | -
ATP:(d)GMP phosphotransferase | ATP + GMP ⇌ ADP + GDP | cytosol | 2.7.4.8 | - | -
Guanosine 5'-monophosphate phosphohydrolase | H2O + GMP → Phosphate + H+ + Guanosine | cytosol | 3.1.3.5, 3.1.3.5 | - | -
guanosine:orthophosphate ribosyltransferase | Phosphate + H+ + Guanosine ⇌ Guanine + Ribose 1-phosphate | cytosol | 2.4.2.1, 2.4.2.15 | - | -
GMP:pyrophosphate phosphoribosyltransferase | PRPP + Guanine → PPi + GMP | cytosol | 2.4.2.7, 2.4.2.8, 2.4.2.22 | - | -
Deoxyguanosine:orthophosphate ribosyltransferase | Phosphate + H+ + Deoxyguanosine ⇌ Guanine + deoxyribose-1-phosphate | cytosol | 2.4.2.1, 2.4.2.4 | - | -
Deoxyadenosine:orthophosphate ribosyltransferase | Phosphate + H+ + Deoxyadenosine ⇌ Adenine + deoxyribose-1-phosphate | cytosol | 2.4.2.1, 2.4.2.4 | - | -
Adenosine:orthophosphate ribosyltransferase | Phosphate + H+ + Adenosine ⇌ Adenine + Ribose 1-phosphate | cytosol | 2.4.2.1 | - | -
inosine:orthophosphate ribosyltransferase | Phosphate + H+ + Inosine ⇌ HYXN + Ribose 1-phosphate | cytosol | 2.4.2.1, 2.4.2.15 | - | -
Deoxyinosine:orthophosphate ribosyltransferase | Phosphate + H+ + Deoxyinosine ⇌ HYXN + deoxyribose-1-phosphate | cytosol | 2.4.2.1, 2.4.2.4 | - | -
Xanthosine:orthophosphate ribosyltransferase | Phosphate + H+ + Xanthosine ⇌ XAN + Ribose 1-phosphate | cytosol | 2.4.2.1 | - | -
Xanthosine-5'-phosphate:L-glutamine amido-ligase (AMP-forming) | H2O + ATP + L-Glutamine + XMP → PPi + AMP + L-Glutamate + H+ + GMP | cytosol | 6.3.5.2 | - | -
Xanthosine 5'-phosphate phosphohydrolase | H2O + XMP → Phosphate + H+ + Xanthosine | cytosol | 3.1.3.5, 3.1.3.5 | - | -
IMP 1,2-hydrolase (decyclizing) | H2O + IMP ⇌ FAICAR | cytosol | 3.5.4.10 | - | -
IMP:L-aspartate ligase (GDP-forming) | GTP + L-Aspartate + IMP ⇌ Phosphate + GDP + 2 H+ + Adenylosuccinate | cytosol | 6.3.4.4 | - | -
N6-(1,2-Dicarboxyethyl)AMP AMP-lyase | Adenylosuccinate ⇌ AMP + Fumarate | cytosol | 4.3.2.2 | - | -
1-(5'-Phosphoribosyl)-5-amino-4-(N-succinocarboxamide)-imidazole | SAICAR ⇌ Fumarate + AICAR | cytosol | 4.3.2.2 | - | -
10-Formyltetrahydrofolate:5'-phosphoribosyl-5-amino-4- | 10-Formyltetrahydrofolate + AICAR → Tetrahydrofolate + FAICAR | cytosol | 2.1.2.3 | - | -
Adenosine 5'-monophosphate phosphohydrolase | H2O + AMP → Phosphate + H+ + Adenosine | cytosol | 3.1.3.5, 3.1.3.5 | - | -
ATP:nucleoside-diphosphate phosphatransferase | ATP + GDP ⇌ ADP + GTP | cytosol | 2.7.4.6 | - | -
ATP:nucleoside-diphosphate phosphatransferase | ATP + NDP ⇌ ADP + NTP | cytosol | 2.7.4.6 | - | -
Guanosine 5'-triphosphate pyrophosphohydrolase | H2O + GTP → PPi + GMP | cytosol | 3.6.1.8, 3.6.1.19 | - | -
ATP:GTP 3'-pyrophosphotransferase | ATP + GTP → AMP + Guanosine 5'-triphosphate,3'-diphosphate | cytosol | 2.7.6.5 | - | -
Guanosine 3'-diphosphate 5'-triphosphate 5'-phosphohydrolase | H2O + Guanosine 5'-triphosphate,3'-diphosphate → Phosphate + H+ + Guanosine 3',5'-bis(diphosphate) | cytosol | 3.6.1.11, 3.6.1.40 | - | -
GTP:pyruvate O2-phosphotransferase | GDP + Phosphoenolpyruvate → Pyruvate + GTP | cytosol | 2.7.1.40 | - | -
GTP pyrophosphate-lyase (cyclizing) | GTP → PPi + cGMP | cytosol | 4.6.1.1, 4.6.1.2 | - | -
ATP:nucleoside-diphosphate phosphatransferase | ATP + IDP ⇌ ADP + ITP | cytosol | 2.7.4.6 | - | -
Inosine 5'-triphosphate pyrophosphohydrolase | H2O + ITP → PPi + IMP | cytosol | 3.6.1.8, 3.6.1.19 | - | -
ADPribose ribophosphohydrolase | H2O + ADPribose → AMP + ribose-5-phosphate | cytosol | 3.6.1.13 | - | -
5-Phosphoribosylamine:pyrophosphate phosphoribosyltransferase | H2O + L-Glutamine + PRPP → PPi + L-Glutamate + 5-Phosphoribosylamine | cytosol | 2.4.2.14 | - | -
5-Phospho-D-ribosylamine:glycine ligase (ADP-forming) | ATP + Glycine + 5-Phosphoribosylamine → ADP + Phosphate + H+ + GAR | cytosol | 6.3.4.13 | - | -
10-Formyltetrahydrofolate:5'-phosphoribosylglycinamide | 10-Formyltetrahydrofolate + GAR → H+ + Tetrahydrofolate + N-Formyl-GAR | cytosol | 2.1.2.2 | - | -
5'-Phosphoribosylformylglycinamide:L-glutamine amido-ligase | H2O + ATP + L-Glutamine + N-Formyl-GAR → ADP + Phosphate + L-Glutamate + H+ + 5'-Phosphoribosylformylglycinamidine | cytosol | 6.3.5.3 | - | -
2-(Formamido)-N1-(5-phosphoribosyl)acetamidine cyclo-ligase | ATP + 5'-Phosphoribosylformylglycinamidine ⇌ ADP + Phosphate + H+ + AIR | cytosol | 6.3.3.1 | - | -
allantoate amidinohydrolase (decarboxylating) | H2O + 2 H+ + Allantoate → CO2 + NH3 + Ureidoglycine | cytosol | 3.5.3.9 | - | -
XTP pyrophosphohydrolase | H2O + XTP → PPi + XMP | cytosol | 3.6.1.19 | - | -
ATP:nucleoside-diphosphate phosphatransferase | ATP + dIDP ⇌ ADP + dITP | cytosol | 2.7.4.6 | - | -
2'-Deoxyinosine-5'-triphosphate pyrophosphohydrolase | H2O + dITP → PPi + dIMP | cytosol | 3.6.1.19 | - | -
2',3'-Cyclic AMP 3'-nucleotidohydrolase | H2O + 2',3'-Cyclic AMP → 3'-AMP | cytosol | 3.1.4.16 | - | -
3'-Adenosine monophosphate phosphohydrolase | H2O + 3'-AMP → Phosphate + H+ + Adenosine | cytosol | 3.1.3.6 | - | -
(S)(+)-Allantoin racemase | Allantoin ⇌ (R)-Allantoin | cytosol | 5.1.99.3 | - | -
1-(5-Phosphoribosyl)-5-amino-4-carboxyimidazole:L-aspartate ligase | ATP + L-Aspartate + 5'-Phosphoribosyl-4-carboxy-5-aminoimidazole → ADP + Phosphate + 2 H+ + SAICAR | cytosol | 6.3.2.6 | - | -
2',3'-Cyclic GMP 3'-nucleotidohydrolase | H2O + 2',3'-Cyclic GMP → Gp | cytosol | 3.1.4.16 | - | -
Guanosine 3'-phosphate phosphohydrolase | H2O + Gp → Phosphate + H+ + Guanosine | cytosol | 3.1.3.6 | - | -
5-carboxyamino-1-(5-phospho-D-ribosyl)imidazole carboxymutase | 5'-Phosphoribosyl-4-carboxy-5-aminoimidazole → H+ + 5-phosphoribosyl-5-carboxyaminoimidazole | cytosol | 5.4.99.18 | - | -
Ribonucleotide reductase: GTP | GTP + trdrd → H2O + dGTP + trdox | cytosol | 1.17.4.2 | - | -
2'-Deoxyguanosine 5'-triphosphate pyrophosphohydrolase | H2O + dGTP → PPi + dGMP | cytosol | 3.6.1.19 | - | -
2'-Deoxyguanosine 5'-monophosphate phosphohydrolase | H2O + dGMP → Phosphate + H+ + Deoxyguanosine | cytosol | 3.1.3.5, 3.1.3.5 | - | -
dGTP triphosphohydrolase | H+ + Deoxyguanosine + Triphosphate → H2O + dGTP | cytosol | 3.1.5.1 | - | -
ATP:nucleoside-diphosphate phosphatransferase | ATP + dGDP ⇌ ADP + dGTP | cytosol | 2.7.4.6 | - | -
ATP:(d)GMP phosphotransferase | ATP + dGMP ⇌ ADP + dGDP | cytosol | 2.7.4.12, 2.7.4.8 | - | -
dATP:pyruvate O2-phosphotransferase | Phosphoenolpyruvate + dGDP → Pyruvate + dGTP | cytosol | 2.7.1.40 | - | -
(-)-Ureidoglycolate urea-lyase | Ureidoglycolate → Glyoxalate + Urea | cytosol | 4.3.2.3 | - | -
(S)-Ureidoglycolate:NAD+ oxidoreductase | NADH + H+ + Oxalurate → NAD + Ureidoglycolate | cytosol | 1.1.1.154 | - | -
(S)-Ureidoglycolate:NADP+ oxidoreductase | NADP + Ureidoglycolate ⇌ NADPH + H+ + Oxalurate | cytosol | 1.1.1.154 | - | -

Subsystem: Purine metabolism